EMBL GEMs Ruminococcus torques ATCC 27756: Reactions with no subsystem
Organism: Ruminococcus torques ATCC 27756
12 reactions and 11 genes.

- Nicotinamide adenine dinucleotide + 1-Propanol <=> H+ + Nicotinamide adenine dinucleotide - reduced + Propanal in the cytosol. Alcohol dehydrogenase (propanol) (EC 1.1.1.202), encoded by WP_004847618.1.
- Nicotinamide adenine dinucleotide phosphate + Butanol => Butanal + H+ + Nicotinamide adenine dinucleotide phosphate - reduced in the cytosol. Alcohol dehydrogenase (butanol) NADP depnedent (EC 1.1.1, 1.1.1.-, 1.1.1.1), encoded by WP_009242185.1.
- Reduced FMN + Nicotinamide adenine dinucleotide phosphate => FMN + H+ + Nicotinamide adenine dinucleotide phosphate - reduced in the cytosol. NAD(P)H-flavin oxidoreductase (EC 1.5.1.39), no gene assigned.
- (S)-2-Acetolactate + H+ + Nicotinamide adenine dinucleotide phosphate - reduced => (R)-2,3-Dihydroxy-3-methylbutanoate + Nicotinamide adenine dinucleotide phosphate in the cytosol. Acetohydroxy acid isomeroreductase (EC 1.1.1.86), encoded by WP_004845164.1.
- 3-Phospho-D-glycerate <=> D-Glycerate 2-phosphate in the cytosol. Phosphoglycerate mutase (EC 5.4.2.12), encoded by WP_022003231.1.
- H2O + Carbon monoxide + Ferredoxin (oxidized form 4:2) => CO2 + 2 H+ + Ferredoxin (reduced form 4:2) in the cytosol. Carbon monoxide dehydrogenase / acetyl-CoA synthase 2, encoded by WP_004845398.1 and WP_004845399.1 and WP_004845400.1.
- H+ + Nicotinamide adenine dinucleotide - reduced + 2 Nicotinamide adenine dinucleotide phosphate + Ferredoxin (reduced form 4:2) => Nicotinamide adenine dinucleotide + 2 Nicotinamide adenine dinucleotide phosphate - reduced + Ferredoxin (oxidized form 4:2) in the cytosol. Ferredoxin : nadp reductase, encoded by WP_004847808.1.
- Coenzyme A + Pyruvate + Ferredoxin (oxidized form 4:2) <=> Acetyl-CoA + CO2 + H+ + Ferredoxin (reduced form 4:2) in the cytosol. Pyruvate synthase, encoded by WP_004845873.1.
- L-Cysteine + H+ + Nicotinamide adenine dinucleotide phosphate - reduced => L-Alanine + Hydrogen sulfide + Nicotinamide adenine dinucleotide phosphate in the cytosol. Cysteine lyase (nadph), encoded by WP_004845935.1.
- 0.000215957 10-Formyltetrahydrofolate + 0.497466 L-Alanine + 0.000215957 S-Adenosyl-L-methionine + 0.286451 L-Arginine + 0.233442 L-Asparagine + 0.233442 L-Aspartate + 52.4155 ATP + 0.00504062 Calcium + 0.00504062 Chloride + 0.000557809 Coenzyme A + 9.68419e-05 Co2+ + 0.129292 CTP + 0.000686609 Cu2+ + 0.0886878 L-Cysteine + 0.0253397 DATP + 0.0261638 DCTP + 0.0261638 DGTP + 0.0253397 DTTP + 0.000215957 Flavin adenine dinucleotide oxidized + 0.00650293 Fe2+ + 0.00756142 Fe3+ + 0.254849 L-Glutamine + 0.254849 L-Glutamate + 0.59329 Glycine + 0.208303 GTP + 47.0666 H2O + 0.0917461 L-Histidine + 0.281354 L-Isoleucine + 0.189029 Potassium + 0.436303 L-Leucine + 0.332324 L-Lysine + 0.148832 L-Methionine + 0.00840103 Magnesium + 0.000215957 5,10-Methylenetetrahydrofolate + 0.000669178 Mn2+ + 9.68419e-05 Menaquinol 8 + 0.00177318 Nicotinamide adenine dinucleotide + 0.000432883 Nicotinamide adenine dinucleotide phosphate + 0.179414 L-Phenylalanine + 0.214074 L-Proline + 0.000215957 Pyridoxal 5'-phosphate + 0.000215957 Riboflavin + 0.208977 L-Serine + 0.004201 Sulfate + 0.000215957 5,6,7,8-Tetrahydrofolate + 0.000215957 Thiamine diphosphate + 0.245675 L-Threonine + 0.0550478 L-Tryptophan + 0.133541 L-Tyrosine + 0.0968419 Undecaprenyl-diphospho-N-acetylmuramoyl-(N-acetylglucosamine)-L-ala-D-glu-meso-2,6-diaminopimeloyl-D-ala-D-ala + 0.139553 UTP + 0.409798 L-Valine + 0.000330231 Zinc => 52.2462 ADP + 52.2462 H+ + 52.242 Phosphate + 0.749462 Diphosphate in the cytosol. Biomass reaction, no gene assigned.
- L-Glutamate + Mercaptopyruvate => 2-Oxoglutarate + L-Cysteine in the cytosol. Cysteine transaminase irreversible (EC 2.6.1.3), no gene assigned.
- LL-2,6-Diaminoheptanedioate + 2-Oxoglutarate => L-Glutamate + H+ + H2O + 2,3,4,5-Tetrahydrodipicolinate in the cytosol. LL-diaminopimelate aminotransferase (EC 2.6.1.83), encoded by WP_004845349.1.

Genes: WP_004847618.1, WP_009242185.1, WP_004845398.1, WP_004845399.1, WP_004845400.1, WP_004845935.1, WP_004845349.1, WP_004847808.1, WP_004845164.1, WP_022003231.1, WP_004845873.1